Cardiolipin Biosynthesis CL(i-13:0/18:0/21:0/21:0) (SMP0320444)

Organism: Mus musculus
Category: Metabolite Pathway / Metabolic

Summary
Cardiolipin (CL) is an important component of the inner mitochondrial membrane where it constitutes about 20% of the total lipid composition. It is essential for the optimal function of numerous enzymes that are involved in mitochondrial energy metabolism (Wikipedia). Cardiolipin biosynthesis occurs mainly in the mitochondria, but there also exists an alternative synthesis route for CDP-diacylglycerol that takes place in the endoplasmic reticulum. This second route may supplement this pathway. All membrane-localized enzymes are coloured dark green in the image. First, dihydroxyacetone phosphate (or glycerone phosphate) from glycolysis is used by the cytosolic enzyme glycerol-3-phosphate dehydrogenase [NAD(+)] to synthesize sn-glycerol 3-phosphate. Second, the mitochondrial outer membrane enzyme glycerol-3-phosphate acyltransferase esterifies an acyl-group to the sn-1 position of sn-glycerol 3-phosphate to form 1-acyl-sn-glycerol 3-phosphate (lysophosphatidic acid or LPA). Third, the enzyme 1-acyl-sn-glycerol-3-phosphate acyltransferase converts LPA into phosphatidic acid (PA or 1,2-diacyl-sn-glycerol 3-phosphate) by esterifying an acyl-group to the sn-2 position of the glycerol backbone. PA is then transferred to the inner mitochondrial membrane to continue cardiolipin synthesis. Fourth, magnesium-dependent phosphatidate cytidylyltransferase catalyzes the conversion of PA into CDP-diacylglycerol. Fifth, CDP-diacylglycerol--glycerol-3-phosphate 3-phosphatidyltransferase synthesizes phosphatidylglycerophosphate (PGP). Sixth, phosphatidylglycerophosphatase and protein-tyrosine phosphatase dephosphorylates PGP to form phosphatidylglycerol (PG). Last, cardiolipin synthase catalyzes the synthesis of cardiolipin by transferring a phosphatidyl group from a second CDP-diacylglycerol to PG. It requires a divalent metal cation cofactor.

Proteins
Glycerol-3-phosphate dehydrogenase [NAD(+)], cytoplasmic (Gpd1, P13707); Glycerol-3-phosphate dehydrogenase [NAD(+)], cytoplasmic (Gpd1, Q5DTS5); 1-Acyl-sn-glycerol-3-phosphate acyltransferase epsilon (Agpat5, Q9D1E8); 1-acyl-sn-glycerol-3-phosphate acyltransferase epsilon (Agpat5, Q8CGN6); Phosphatidate cytidylyltransferase 2 (Cds2, Q99L43); Phosphatidate cytidylyltransferase 2 (Cds2, Q6NSU1); CDP-diacylglycerol--glycerol-3-phosphate 3-phosphatidyltransferase, mitochondrial (Pgs1, Q8BHF7); CDP-diacylglycerol--glycerol-3-phosphate 3-phosphatidyltransferase, mitochondrial (Pgs1, Q8R4R7); Phosphatidylglycerophosphatase and protein-tyrosine phosphatase 1 (Ptpmt1, Q66GT5); Phosphatidylglycerophosphatase and protein-tyrosine phosphatase 1 (Ptpmt1, Q9D622); Glycerol-3-phosphate acyltransferase; Cardiolipin synthase

Genes in the diagram
Gpam, Crls1

Metabolites
Coenzyme A; Cytidine monophosphate; Cytidine triphosphate; Dihydroxyacetone phosphate; Glycerol 3-phosphate; Hydrogen Ion; Isotridecanoyl-CoA; LysoPA(i-13:0/0:0); NAD; NADH; PG(16:0/16:0); Phosphate; Pyrophosphate; Stearoyl-CoA; Water

Reactions among these elements
1. Dihydroxyacetone phosphate + NADH => Glycerol 3-phosphate + NAD; catalysed by Glycerol-3-phosphate dehydrogenase [NAD(+)], cytoplasmic (Gpd1)
2. Isotridecanoyl-CoA + Glycerol 3-phosphate => Coenzyme A + LysoPA(i-13:0/0:0); catalysed by Glycerol-3-phosphate acyltransferase

References
PMID 3027100, PMID 3755721, PMID 3015943, PMID 1721057, PMID 16682971, PMID 16141072